acetate conversion to acetyl-CoA in an organism or community that the file does not name
Subsystem of GCA_900106755.1 (dienerlab/2026_strain_course), a genome-scale metabolic model of an organism or community that the file does not name. It holds 3 reactions and 1 gene.

1. Acetate:CoA ligase (AMP-forming), EC 6.2.1.1
   ATP + CoA + Acetate => H+ + AMP + PPi + Acetyl-CoA  (cytosol)
   Genes: FNNN01000042_1_7

2. ATP:acetate adenylyltransferase, EC 6.2.1.1
   ATP + Acetate => PPi + Acetyl adenylate  (cytosol)
   Genes: FNNN01000042_1_7

3. acetyl adenylate:CoA acetyltransferase, EC 6.2.1.1
   CoA + Acetyl adenylate => H+ + AMP + Acetyl-CoA  (cytosol)
   Genes: FNNN01000042_1_7